Path2Models BMID000000140312: Selenocompound metabolism
Organism: Brachyspira hyodysenteriae (strain ATCC 49526 / WA1)
8 reactions and 11 genes.
The model assigns no subsystems; reactions are grouped by the KEGG pathway of their KEGG reaction, so a group may be only a fragment of its pathway. Arrows are two-way because the pipeline did not curate directions.

- 2 H(+) + 3 H2O + 3 NADP(+) + hydrogen selenide <-> 5 H(+) + selenous acid + 3 NADPH in the intracellular. Hydrogen selenide:NADP+ oxidoreductase (EC 1.8.1.2, 1.8.1.9), encoded by BHWA1_00602 or BHWA1_02087. KEGG R03596.
- selenic acid + AH2 <-> selenous acid + H2O + an oxidized electron acceptor in the intracellular. selenite:reduced acceptor oxidoreductase (EC 1.97.1.9), encoded by BHWA1_00069. KEGG R07229.
- H2O + ATP + hydrogen selenide <-> H(+) + selenophosphate + AMP + phosphate in the intracellular. ATP:selenide, water phosphotransferase (EC 2.7.9.3), encoded by BHWA1_01186 or MetaCyc_GJI7_1180_MONOMER. KEGG R03595.
- H(+) + phosphate + L-selenocysteinyl-tRNA(Sec) <-> selenophosphate + L-seryl-tRNA(Sec) in the intracellular. selenophosphate:L-seryl-tRNASec selenium transferase (EC 2.9.1.1), encoded by BHWA1_00360 or MetaCyc_GJI7_360_MONOMER. KEGG R08219.
- diphosphate(3-) + AMP + Sem-tRNA(Met) <-> L-selenomethionine + ATP + tRNA(Met) in the intracellular. Selenomethionine:tRNAMet ligase (AMP-forming) (EC 6.1.1.10), encoded by BHWA1_01589. KEGG R04773.
- 5 H(+) + L-selenomethionine + tetrahydropteroyltri-L-glutamate(4-) <-> 5 H(+) + selenohomocysteine + 5-methyltetrahydropteroyltri-L-glutamate(4-) in the intracellular. 5-methyltetrahydropteroyltri-L-glutamate:L-selenohomocysteine Se-methyltransferase (EC 2.1.1.13, 2.1.1.14), encoded by BHWA1_00464 or BHWA1_00465. KEGG R09365.
- 2 H(+) + NH4(+) + pyruvate + selenohomocysteine <-> 2 H(+) + L-selenocystathionine + H2O in the intracellular. Selenocystathionine L-homocysteine-lyase (deaminating) (EC 4.4.1.8), encoded by BHWA1_00840. KEGG R04941.
- 2 H2O + 2 NADP(+) + methylselenol <-> 2 H(+) + Methylselenic acid + 2 NADPH in the intracellular. methaneselenol:NADP+ oxidoreductase (EC 1.8.1.9), encoded by BHWA1_00602 or BHWA1_02087. KEGG R09372.

Genes: BHWA1_00602, BHWA1_02087, BHWA1_01186, MetaCyc_GJI7_1180_MONOMER, BHWA1_01589, BHWA1_00069, BHWA1_00360, MetaCyc_GJI7_360_MONOMER, BHWA1_00840, BHWA1_00464, BHWA1_00465